L-glutamate degradation V (via hydroxyglutarate) in an organism or community that the file does not name
Subsystem of GCA_010120595.1 (dienerlab/2026_strain_course), a genome-scale metabolic model of an organism or community that the file does not name. It holds 21 reactions and 1 gene.

- H2O + NAD + L-Glutamate ⇌ H+ + NADH + NH3 + 2-Oxoglutarate in the cytosol. L-Glutamate:NAD+ oxidoreductase (deaminating) (EC 1.4.1.3), encoded by CP038020_1_884.
- CoA + 3-Oxoadipyl-CoA → Acetyl-CoA + Succinyl-CoA in the cytosol. Succinyl-CoA:acetyl-CoA C-acyltransferase (EC 2.3.1.16, 2.3.1.9), no gene assigned.
- 2 Acetyl-CoA ⇌ CoA + Acetoacetyl-CoA in the cytosol. Acetyl-CoA:acetyl-CoA C-acetyltransferase (EC 2.3.1.16, 2.3.1.9), no gene assigned.
- Acetyl-CoA + Propionyl-CoA ⇌ CoA + 2-Methylacetoacetyl-CoA in the cytosol. acetyl-CoA:propanoyl-CoA 2-C-acetyltransferase (EC 2.3.1.16, 2.3.1.9), no gene assigned.
- Acetyl-CoA + Butyryl-CoA ⇌ CoA + 3-Oxohexanoyl-CoA in the cytosol. butanoyl-CoA:acetyl-CoA C-butanoyltransferase (EC 2.3.1.16, 2.3.1.9), no gene assigned.
- Acetyl-CoA + Octanoyl-CoA ⇌ CoA + 3-Oxodecanoyl-CoA in the cytosol. Octanoyl-CoA:acetyl-CoA C-acyltransferase (EC 2.3.1.16, 2.3.1.9), no gene assigned.
- Acetyl-CoA + Myristoyl-CoA ⇌ CoA + 3-Oxopalmitoyl-CoA in the cytosol. myristoyl-CoA:acetylCoA C-myristoyltransferase (EC 2.3.1.16, 2.3.1.9), no gene assigned.
- Acetyl-CoA + Decanoyl-CoA ⇌ CoA + 3-Oxododecanoyl-CoA in the cytosol. Decanoyl-CoA:acetyl-CoA C-acyltransferase (EC 2.3.1.16, 2.3.1.9), no gene assigned.
- Acetyl-CoA + Hexanoyl-CoA ⇌ CoA + 3-Oxooctanoyl-CoA in the cytosol. Hexanoyl-CoA:acetyl-CoA C-acyltransferase (EC 2.3.1.16, 2.3.1.9), no gene assigned.
- CoA + Benzoyl acetyl-CoA ⇌ H+ + Acetyl-CoA + Benzoyl-CoA in the cytosol. rxn03796 (EC 2.3.1.16, 2.3.1.9), no gene assigned.
- Acetyl-CoA + Acyl-CoA ⇌ CoA + 3-Oxoacyl-CoA in the cytosol. Acyl-CoA:acetyl-CoA C-acyltransferase (EC 2.3.1.16, 2.3.1.9), no gene assigned.
- Acetyl-CoA + Lauroyl-CoA ⇌ CoA + 3-Oxotetradecanoyl-CoA in the cytosol. Lauroyl-CoA:acetyl-CoA C-acyltransferase (EC 2.3.1.16, 2.3.1.9), no gene assigned.
- Acetyl-CoA + OPC6-CoA ⇌ CoA + 3-Oxo-OPC8-CoA in the cytosol. rxn07681 (EC 2.3.1.16, 2.3.1.9), no gene assigned.
- Acetyl-CoA + OPC4-CoA ⇌ CoA + 3-Oxo-OPC6-CoA in the cytosol. rxn07685 (EC 2.3.1.16, 2.3.1.9), no gene assigned.
- Acetyl-CoA + (+)-7-Isojasmonic acid CoA ⇌ CoA + 3-Oxo-OPC4-CoA in the cytosol. rxn07689 (EC 2.3.1.16, 2.3.1.9), no gene assigned.
- Acetyl-CoA + (4Z,7Z,10Z,13Z,16Z,19Z)-Docosahexaenoyl-CoA ⇌ CoA + (6Z,9Z,12Z,15Z,18Z,21Z)-3-Oxotetracosahexa-6,9,12,15,18,21-enoyl-CoA in the cytosol. rxn07727 (EC 2.3.1.16, 2.3.1.9), no gene assigned.
- Acetyl-CoA + (4Z,7Z,10Z,13Z,16Z)-Docosapentaenoyl-CoA ⇌ CoA + (6Z,9Z,12Z,15Z,18Z)-3-Oxotetracosapenta-6,9,12,15,18-enoyl-CoA in the cytosol. rxn07743 (EC 2.3.1.16, 2.3.1.9), no gene assigned.
- CoA + 7-Methyl-3-oxo-6-octenoyl-CoA ⇌ Acetyl-CoA + 5-Methylhex-4-enoyl-CoA in the cytosol. 7-methyl-3-oxo-6-octenoyl-CoA:acetyl-CoA C-acyltransferase (EC 2.3.1.16, 2.3.1.9), no gene assigned.
- CoA + 5-Methyl-3-oxo-4-hexenoyl-CoA ⇌ H+ + Acetyl-CoA + Dimethylacryloyl-CoA in the cytosol. 3-methylcrotonyl-CoA:acetyl-CoA C-acyltransferase (EC 2.3.1.16, 2.3.1.9), no gene assigned.
- CoA + 3alpha,7alpha-Dihydroxy-5beta-24-oxocholestanoyl-CoA → Propionyl-CoA + Chenodeoxyglycocholoyl-CoA in the cytosol. acetyl-CoA C-acyltransferase, putative / 3-ketoacyl-CoA thiolase, putative (EC 2.3.1.16, 2.3.1.9), no gene assigned.
- CoA + 3-Oxostearoyl-CoA → H+ + Acetyl-CoA + Palmitoyl-CoA in the cytosol. 3-ketoacyl-CoA thiolase (EC 2.3.1.16, 2.3.1.9), no gene assigned.